Cofactor and Prosthetic Group Biosynthesis in Homo sapiens
Subsystem of Empty model structure (qLSLab/integrate), a genome-scale metabolic model of Homo sapiens. It holds 10 reactions and 11 genes.
The model file names no subsystems; reactions are grouped by the subsystem or pathway that their identifiers have in BiGG, VMH, KEGG or MetaCyc, so a group may be only a fragment of its pathway.

reaction | equation | compartment | EC | gene rule | PMID
GCL | ATPc + cysteinec + glutamatec -> ADPc + gammaglutamylcysteinec + Hc + Pic | cytosol | 6.3.2.2 | GCLC and GCLM | -
GSS | ATPc + gammaglutamylcysteinec + glycinec -> ADPc + GSHc + Hc + Pic | cytosol | 6.3.2.3 | GSS | -
cGSRnadph | GSSGc + Hc + NADPHc -> 2 GSHc + NADPc | cytosol | 1.8.1.7 | GSR | -
FLAD1 | ATPc + FMNc + Hc -> FADc + Ppic | cytosol | 2.7.7.2 | FLAD1 | - Closed in the default model.
cDHFR2 | dihydrofolatec + Hc + NADPHc -> NADPc + THFc | cytosol | 1.5.1.3 | DHFR | -
Aspartate 1-decarboxylase | aspartatec + Hc -> bAlac + CO2c | cytosol | 4.1.1.11, 4.1.1.15 | GAD1 | -
RFK | ATPc + riboflavinc -> ADPc + FMNc + Hc | cytosol | 2.7.1.26 | RFK | - Closed in the default model.
Isopentenyl-diphosphate D-isomerase | isopentenylpPPc -> Dimethylallyl diphosphate | cytosol | 5.3.3.2 | IDI1 or IDI2 | -
Dimethylallyltranstransferase | Dimethylallyl diphosphate + isopentenylpPPc -> Geranyl diphosphate + Ppic | cytosol | 2.5.1.1 | GGPS1 | -
Geranyltranstransferase | Geranyl diphosphate + isopentenylpPPc -> farnesylPPc + Ppic | cytosol | 2.5.1.10 | GGPS1 | -

Genes: GCLC, GCLM, GSS, GSR, RFK, FLAD1, DHFR, IDI1, IDI2, GGPS1, GAD1